One subsystem of AGORA2 Bacillus thuringiensis serovar chinensis CT 43, a genome-scale metabolic model of Bacillus thuringiensis serovar chinensis CT 43, version 2.01: 12 reactions and 14 genes.

1. N-Acetylglucosamine Kinase, EC 2.7.1.59
   N-acetyl-D-glucosamine + ATP → N-acetyl-D-glucosamine 6-phosphate(2-) + ADP + proton  (cytosol)
   Rhea 17420; KEGG R01201; MetaNetX MNXR95249

2. N-Acetylglucosamine-6-Phosphate Deacetylase, EC 3.5.1.25
   N-acetyl-D-glucosamine 6-phosphate(2-) + Water → Acetate + D-Glucosamine 6-phosphate  (cytosol)
   Genes: CT43_RS20495
   Rhea 22939; KEGG R02059; MetaNetX MNXR95528

3. Glucosamine-6-Phosphate Deaminase, EC 3.5.99.6
   D-Glucosamine 6-phosphate + Water → D-Fructose 6-phosphate + Ammonium  (cytosol)
   Genes: CT43_RS20490
   Rhea 12175; KEGG R00765; MetaNetX MNXR99905

4. Glutamine-Fructose-6-Phosphate Transaminase, EC 2.6.1.16
   D-Fructose 6-phosphate + L-glutamine → D-Glucosamine 6-phosphate + L-glutamate  (cytosol)
   Genes: 541229.3.155.peg
   MetaNetX MNXR100107

5. CDPglucose 4,6-hydro-lyase, EC 4.2.1.45
   CDPglucose → CDP-4-dehydro-6-deoxy-D-glucose + Water  (cytosol)
   Genes: CT43_RS16675
   MetaNetX MNXR15051

6. UDP-N-Acetylglucosamine Diphosphorylase, EC 2.7.7.23
   N-Acetyl-D-glucosamine 1-phosphate + proton + UTP → Diphosphate + UDP-N-acetyl-alpha-D-glucosamine(2-)  (cytosol)
   Genes: 541229.3.44_5_4.peg
   MetaNetX MNXR105033

7. UDP-N-acetylglucosamine 2-epimerase, EC 5.1.3.14
   UDP-N-acetyl-alpha-D-glucosamine(2-) ⇌ UDP-N-acetyl-D-mannosamine  (cytosol)
   Genes: CT43_RS26370
   MetaNetX MNXR55976

8. beta-1,4-N-acetylmannosaminyltransferase, EC 2.4.1.187
   UDP-N-acetyl-D-mannosamine + Undecaprenyl diphospho N-acetyl-glucosamine ⇌ N-Acetyl-beta-D-mannosaminyl-1,4-N-acetyl-D- glucosaminyldiphosphoundecaprenol + proton + UDP  (cytosol)
   Genes: CT43_RS27525 or CT43_RS14565
   MetaNetX MNXR71097

9. UDP-N-acetyl-D-mannosamine oxidoreductase, EC 1.1.1.336
   Water + 2 Nicotinamide adenine dinucleotide + UDP-N-acetyl-D-mannosamine → 3 proton + 2 Nicotinamide adenine dinucleotide - reduced + UDP-N-acetyl-D-mannosaminouronate  (cytosol)
   Genes: CT43_RS26790
   MetaNetX MNXR55975

10. UDP-N-acetyl-D-glucosamine 2-epimerase (Hydrolysis), EC 3.2.1.183, 5.1.3.14, 5.1.3.7
   Water + UDP-N-acetyl-alpha-D-glucosamine(2-) ⇌ N-acetyl-D-mannosamine + proton + UDP  (cytosol)
   Genes: CT43_RS26370
   KEGG R00414; MetaNetX MNXR105025

11. UDP-N-Acetylglucosamine 4-Epimerase, EC 5.1.3.7
   UDP-N-acetyl-alpha-D-glucosamine(2-) ⇌ UDP-N-acetyl-D-galactosamine(2-)  (cytosol)
   Genes: CT43_RS26730 or CT43_RS01535 or CT43_RS27680
   MetaNetX MNXR55978

12. UDP-N-acetylglucosamine 1-carboxyvinyltransferase (EC 2.5.1.7)
   Phosphoenolpyruvate + UDP-N-acetyl-alpha-D-glucosamine(2-) ⇌ hydrogenphosphate + UDP-N-acetyl-3-O-(1-carboxyvinyl)-D-glucosamine  (cytosol)
   Genes: CT43_RS26870 or CT43_RS27105
   MetaNetX MNXR55980

Subsystem: Aminosugar metabolism